Path2Models BMID000000140467: Benzoxazinoid biosynthesis
Organism: Marinomonas mediterranea (strain ATCC 700492 / JCM 21426 / NBRC 103028 / MMB-1)
1 reaction and 6 genes.
The model assigns no subsystems; reactions are grouped by the KEGG pathway of their KEGG reaction, so a group may be only a fragment of its pathway. Arrows are two-way because the pipeline did not curate directions.

1. (1S,2R)-1-C-(indol-3-yl)glycerol 3-phosphate D-glyceraldehyde-3-phosphate-lyase, EC 4.1.2.8, 4.2.1.20
   indole + D-glyceraldehyde 3-phosphate ⇌ (1S,2R)-1-C-(indol-3-yl)glycerol 3-phosphate(2-)  (intracellular)
   Genes: Marme_2074 or Marme_2886 or MetaCyc_GCPW_2126_MONOMER or MetaCyc_GCPW_2127_MONOMER or MetaCyc_GCPW_2960_MONOMER or MetaCyc_GCPW_2961_MONOMER